One subsystem of bin19.fa_assembly.RAST.mdl (vicru93/Community-scale-metabolic-modelling-in-AD), a genome-scale metabolic model of an organism or community that the file does not name: 14 reactions and 35 genes.
The model file names no subsystems; reactions are grouped by the subsystem or pathway that their identifiers have in BiGG, VMH, KEGG or MetaCyc, so a group may be only a fragment of its pathway.

1. ATP:L-aspartate 4-phosphotransferase, EC 2.7.2.4
   ATP + L-Aspartate <-> ADP + 4-Phospho-L-aspartate  (cytosol)
   Genes: bin19.fa_assembly.RAST.CDS.1558 and bin19.fa_assembly.RAST.CDS.1558_mRNA and bin19.fa_assembly.RAST.CDS.2134_mRNA and bin19.fa_assembly.RAST.CDS.2134
   Rhea 23779; KEGG R00480; MetaNetX MNXR96085

2. L-Aspartate-4-semialdehyde:NADP+ oxidoreductase (phosphorylating), EC 1.2.1.11
   NADPH + H+ + 4-Phospho-L-aspartate -> NADP + Phosphate + L-Aspartate4-semialdehyde  (cytosol)
   Genes: bin19.fa_assembly.RAST.CDS.205 and bin19.fa_assembly.RAST.CDS.776 and bin19.fa_assembly.RAST.CDS.205_mRNA and bin19.fa_assembly.RAST.CDS.776_mRNA
   Rhea 24287; KEGG R02291; MetaNetX MNXR96039

3. L-Homoserine:NAD+ oxidoreductase, EC 1.1.1.3
   NAD + L-Homoserine <-> NADH + H+ + L-Aspartate4-semialdehyde  (cytosol)
   Genes: bin19.fa_assembly.RAST.CDS.1559_mRNA and bin19.fa_assembly.RAST.CDS.1559
   Rhea 15760; KEGG R01773; MetaNetX MNXR100735

4. L-Homoserine:NADP+ oxidoreductase, EC 1.1.1.3
   NADP + L-Homoserine <-> NADPH + H+ + L-Aspartate4-semialdehyde  (cytosol)
   Genes: bin19.fa_assembly.RAST.CDS.1559_mRNA and bin19.fa_assembly.RAST.CDS.1559
   Rhea 15764, 15759; KEGG R01775; MetaNetX MNXR100734

5. Sarcosine:oxygen oxidoreductase (demethylating), EC 1.5.3.1
   H2O + O2 + Sarcosine -> H2O2 + Glycine + Formaldehyde  (cytosol)
   Genes: bin19.fa_assembly.RAST.CDS.173_mRNA and bin19.fa_assembly.RAST.CDS.173
   Rhea 13316, 13314; KEGG R00610; MetaNetX MNXR104272

6. Acetyl-CoA:glycine C-acetyltransferase, EC 2.3.1.29
   Acetyl-CoA + Glycine -> CoA + L-2-Amino-acetoacetate  (cytosol)
   Genes: bin19.fa_assembly.RAST.CDS.231 and bin19.fa_assembly.RAST.CDS.231_mRNA
   Rhea 20739; KEGG R00371; MetaNetX MNXR100313

7. L-Threonine:NAD+ oxidoreductase, EC 1.1.1.103
   NAD + L-Threonine <-> NADH + H+ + L-2-Amino-acetoacetate  (cytosol)
   Genes: bin19.fa_assembly.RAST.CDS.230
   Rhea 13162, 13164; KEGG R01465; MetaNetX MNXR103402

8. Succinyl-CoA:glycine C-succinyl-transferase(decarboxylating), EC 2.3.1.37
   Glycine + H+ + Succinyl-CoA -> CoA + CO2 + 5-Aminolevulinate  (cytosol)
   Rhea 12922, 12924; KEGG R00830; MetaNetX MNXR95695

9. Aminoacetone:oxygen oxidoreductase(deaminating)(flavin-containing), EC 1.4.3.4, 1.4.3.21
   H2O + O2 + Aminoacetone -> NH3 + H2O2 + 2-Oxopropanal  (cytosol)
   Genes: bin19.fa_assembly.RAST.CDS.1502 and bin19.fa_assembly.RAST.CDS.1502_mRNA
   Rhea 28187, 28189; KEGG R02529; MetaNetX MNXR95149

10. O-phospho-L-homoserine phosphate-lyase (adding water;L-threonine-forming), EC 4.2.99.2, 4.2.3.1
   H2O + O-Phospho-L-homoserine -> Phosphate + L-Threonine  (cytosol)
   Genes: bin19.fa_assembly.RAST.CDS.2619_mRNA and bin19.fa_assembly.RAST.CDS.2619
   Rhea 10841, 10843; KEGG R01466; MetaNetX MNXR104846

11. 3-Phospho-D-glycerate:NAD+ 2-oxidoreductase, EC 1.1.1.95
   NAD + 3-Phosphoglycerate <-> NADH + H+ + 3-Phosphonooxypyruvate  (cytosol)
   Genes: bin19.fa_assembly.RAST.CDS.2413 and bin19.fa_assembly.RAST.CDS.2478 and bin19.fa_assembly.RAST.CDS.2478_mRNA and bin19.fa_assembly.RAST.CDS.2413_mRNA
   Rhea 12644; KEGG R01513; MetaNetX MNXR102527, MNXR132639

12. 3-Phosphoserine:2-oxoglutarate aminotransferase, EC 2.6.1.52
   2-Oxoglutarate + phosphoserine <-> L-Glutamate + 3-Phosphonooxypyruvate  (cytosol)
   Genes: bin19.fa_assembly.RAST.CDS.2412_mRNA and bin19.fa_assembly.RAST.CDS.2412
   Rhea 14332; KEGG R04173; MetaNetX MNXR103225

13. choline dehydrogenase, EC 1.1.1.1
   NAD + Choline <-> NADH + H+ + Betaine aldehyde  (cytosol)
   Genes: bin19.fa_assembly.RAST.CDS.633 and bin19.fa_assembly.RAST.CDS.1982 and bin19.fa_assembly.RAST.CDS.1982_mRNA and bin19.fa_assembly.RAST.CDS.1298 and bin19.fa_assembly.RAST.CDS.1298_mRNA and bin19.fa_assembly.RAST.CDS.1297_mRNA and bin19.fa_assembly.RAST.CDS.1297 and bin19.fa_assembly.RAST.CDS.633_mRNA
   Rhea 33054, 33052; KEGG R08557; MetaNetX MNXR96697

14. L-serine hydro-lyase [adding 1-C-(indol-3-yl)glycerol 3-phosphate; L-tryptophan and glyceraldehyde-3-phosphate-forming], EC 4.2.1.20
   L-Serine + Indoleglycerol phosphate -> H2O + L-Tryptophan + Glyceraldehyde3-phosphate  (cytosol)
   Genes: bin19.fa_assembly.RAST.CDS.2392_mRNA and bin19.fa_assembly.RAST.CDS.2392
   Rhea 10533, 10535; KEGG R02722; MetaNetX MNXR104343

Genes: bin19.fa_assembly.RAST.CDS.1558, bin19.fa_assembly.RAST.CDS.1558_mRNA, bin19.fa_assembly.RAST.CDS.2134_mRNA, bin19.fa_assembly.RAST.CDS.2134, bin19.fa_assembly.RAST.CDS.173_mRNA, bin19.fa_assembly.RAST.CDS.173, bin19.fa_assembly.RAST.CDS.1502, bin19.fa_assembly.RAST.CDS.1502_mRNA, bin19.fa_assembly.RAST.CDS.1559_mRNA, bin19.fa_assembly.RAST.CDS.1559, bin19.fa_assembly.RAST.CDS.205, bin19.fa_assembly.RAST.CDS.776, bin19.fa_assembly.RAST.CDS.205_mRNA, bin19.fa_assembly.RAST.CDS.776_mRNA, bin19.fa_assembly.RAST.CDS.2619_mRNA, bin19.fa_assembly.RAST.CDS.2619, bin19.fa_assembly.RAST.CDS.2413, bin19.fa_assembly.RAST.CDS.2478, bin19.fa_assembly.RAST.CDS.2478_mRNA, bin19.fa_assembly.RAST.CDS.2413_mRNA, bin19.fa_assembly.RAST.CDS.230, bin19.fa_assembly.RAST.CDS.633, bin19.fa_assembly.RAST.CDS.1982, bin19.fa_assembly.RAST.CDS.1982_mRNA, bin19.fa_assembly.RAST.CDS.1298, bin19.fa_assembly.RAST.CDS.1298_mRNA, bin19.fa_assembly.RAST.CDS.1297_mRNA, bin19.fa_assembly.RAST.CDS.1297, bin19.fa_assembly.RAST.CDS.633_mRNA, bin19.fa_assembly.RAST.CDS.2392_mRNA, bin19.fa_assembly.RAST.CDS.2392, bin19.fa_assembly.RAST.CDS.231, bin19.fa_assembly.RAST.CDS.231_mRNA, bin19.fa_assembly.RAST.CDS.2412_mRNA, bin19.fa_assembly.RAST.CDS.2412

Subsystem: Glycine, serine and threonine metabolism